Pyruvate metabolism - Pseudomonas sp. HN11
KEGG pathway pshn00620
Organism: Pseudomonas sp. HN11 (Prokaryotes > Bacteria > other Gammaproteobacteria > Pseudomonas)
Projected from a reference pathway through KEGG orthologs, so not all of it need apply to this organism.
Only part of this genome's gene assignments is listed here.
Class: Metabolism > Carbohydrate metabolism

[Pyruvate oxidation, pyruvate => acetyl-CoA (module M00307, complete in this genome)]
Step 1: Pyruvate + Thiamin diphosphate => 2-(alpha-Hydroxyethyl)thiamine diphosphate. Pyruvate + Thiamin diphosphate <=> 2-(alpha-Hydroxyethyl)thiamine diphosphate + CO2 (R00014, EC 1.2.4.1). Catalysed by pyruvate dehydrogenase E1 component: aceE (LVW35_02230), aceE (LVW35_17580).
Step 2: 2-(alpha-Hydroxyethyl)thiamine diphosphate + Enzyme N6-(lipoyl)lysine <=> [Dihydrolipoyllysine-residue acetyltransferase] S-acetyldihydrolipoyllysine + Thiamin diphosphate (R03270, EC 1.2.4.1). Catalysed by pyruvate dehydrogenase E1 component: aceE.
Step 3: [Dihydrolipoyllysine-residue acetyltransferase] S-acetyldihydrolipoyllysine <=> Acetyl-CoA + Enzyme N6-(dihydrolipoyl)lysine. Acetyl-CoA + Enzyme N6-(dihydrolipoyl)lysine <=> CoA + [Dihydrolipoyllysine-residue acetyltransferase] S-acetyldihydrolipoyllysine (R02569, EC 2.3.1.12). Catalysed by pyruvate dehydrogenase E2 component (dihydrolipoyllysine-residue acetyltransferase): aceF (LVW35_02225).
  Alternative to steps 1-3: Pyruvate => Acetyl-CoA. Pyruvate + CoA + NAD+ <=> Acetyl-CoA + CO2 + NADH + H+ (R00209, EC 1.2.1.104). Catalysed by pyruvate dehydrogenase E1 component: aceE; dihydrolipoyl dehydrogenase: lpdA (LVW35_08745), lpdA (LVW35_17830); pyruvate dehydrogenase E2 component (dihydrolipoyllysine-residue acetyltransferase): aceF.
Step 4: Enzyme N6-(dihydrolipoyl)lysine <=> Enzyme N6-(lipoyl)lysine. Enzyme N6-(dihydrolipoyl)lysine + NAD+ <=> Enzyme N6-(lipoyl)lysine + NADH + H+ (R07618, EC 1.8.1.4). Catalysed by dihydrolipoyl dehydrogenase: lpdA.

[Further reactions]
  Phosphoenolpyruvate => Oxaloacetate. Orthophosphate + Oxaloacetate <=> H2O + Phosphoenolpyruvate + CO2 (R00345, EC 4.1.1.31). Catalysed by phosphoenolpyruvate carboxylase: ppc (LVW35_05995).
  Acetyl-CoA <=> Acetyl phosphate. Acetyl-CoA + Orthophosphate <=> CoA + Acetyl phosphate (R00230, EC 2.3.1.8). Catalysed by phosphate acetyltransferase: pta (LVW35_03735).
  Phosphoenolpyruvate => Pyruvate. ATP + Pyruvate <=> ADP + Phosphoenolpyruvate (R00200, EC 2.7.1.40). Catalysed by pyruvate kinase: pyk (LVW35_08625), pyk (LVW35_23060).
  Pyruvate => Oxaloacetate. ATP + Pyruvate + HCO3- <=> ADP + Orthophosphate + Oxaloacetate (R00344, EC 6.4.1.1). Catalysed by pyruvate carboxylase subunit B: oadA (LVW35_28550).
  Acetyl-CoA => Malonyl-CoA. ATP + Acetyl-CoA + HCO3- <=> ADP + Orthophosphate + Malonyl-CoA (R00742, EC 6.4.1.2). Catalysed by acetyl-CoA carboxylase, biotin carboxylase subunit: accC (LVW35_02995); acetyl-CoA carboxylase carboxyl transferase subunit beta: accD (LVW35_19000).
  Phosphoenolpyruvate => Pyruvate. Nucleoside triphosphate + Pyruvate <=> NDP + Phosphoenolpyruvate (R02320, EC 2.7.1.40). Catalysed by pyruvate kinase: pyk.
  Methylglyoxal => Pyruvate. Methylglyoxal + NAD+ + H2O <=> Pyruvate + NADH + H+ (R00203, EC 1.2.1.22). Catalysed by lactaldehyde dehydrogenase / glycolaldehyde dehydrogenase: aldA (LVW35_15795).
  (S)-Lactaldehyde => (S)-Lactate. (S)-Lactaldehyde + NAD+ + H2O <=> (S)-Lactate + NADH + H+ (R01446, EC 1.2.1.22). Catalysed by lactaldehyde dehydrogenase / glycolaldehyde dehydrogenase: aldA.
  (R)-S-Lactoylglutathione <=> Methylglyoxal. (R)-S-Lactoylglutathione <=> Glutathione + Methylglyoxal (R02530, EC 4.4.1.5). Catalysed by lactoylglutathione lyase: gloA (LVW35_14270).

[Modules complete in this genome]
  Pyruvate oxidation, pyruvate => acetyl-CoA (M00307)
